Cardiolipin Biosynthesis CL(10:0/14:1(11Z)/20:0/26:0) (SMP0003638, PW004436)

Organism: Saccharomyces cerevisiae
Category: Metabolite Pathway / Metabolic

Description:
The biosynthesis of cardiolipin (CL) begins in the endoplasmic reticulum. Glycerone phosphate interacts with an NADPH resulting in the release of NADP and glycerol 3-phosphate. Glycerol 3-phosphate reacts with glycerol-3-phosphate O-acyltransferase resulting in the release of 1-acyl-sn-glycerol 3-phosphate (lysophosphatidic acid or LysoPA). The resulting compound reacts with an acyl-CoA via lysophosphatidate acyltransferase, resulting in the release of a phosphatidic acid (PA or 1,2-diacyl-sn-glycerol 3-phosphate). Phosphatidic acid is transported to the mitochondrial outer membrane. Once in, it gets transported into the mitochondrial inner membrane. The phosphatidic acid reacts with cytidine triphosphate through a phosphatidate cytidyltransferase resulting in the release of a CDP-diacylglycerol (CDP-DG). The resulting compound reacts with a glycerol 3-phosphate through a CDP-diacylglycerol-glycerol-3-phosphate 3-phosphatidyltransferase resulting in the release of cytidine monophosphate and phosphatidylglycerophosphate (PGP). PGP reacts with phosphatidylglycerophosphatase GEP4 resulting in the release of phosphatidylglycerol (PG). PG reacts with a CDP-DG through a cardiolipin synthase resulting in the release of CL and cytidine monophosphate. Cardiolipin remodelling begins with the removal of an acyl chain to form 1-monolysocardiolipin (1-MLCL) via the lipase Cld1p. This is followed by the enzyme Taz1p transferring an acyl chain from a phospholipid (e.g. phosphatidylcholine) to reform cardiolipin.

Proteins:
Glycerol-3-phosphate O-acyltransferase 2 (GPT2, P36148); Glycerol-3-phosphate O-acyltransferase 1 (SCT1, P32784); acyl-CoA:lyso-phospholipid acyltransferase (ALE1, Q08548); Probable 1-acyl-sn-glycerol-3-phosphate acyltransferase (SLC1, P33333); Lipase 4 (TGL4, P36165); Lysophosphatidic acid:oleoyl-CoA acyltransferase 1 (LOA1, Q06508); Lipase 5 (TGL5, Q12043); CDP-diacylglycerol--glycerol-3-phosphate 3-phosphatidyltransferase (PGS1, P25578); Phosphatidate cytidylyltransferase, mitochondrial (TAM41, P53230); Phosphatidylglycerophosphatase GEP4, mitochondrial (GEP4, P38812); Protein UPS1, mitochondrial (UPS1, Q05776); Mitochondrial distribution and morphology protein 34 (MDM34, P53083); Phosphatidate cytidylyltransferase (CDS1, P38221); Mitochondrial distribution and morphology protein 35 (MDM35, O60200); Maintenance of mitochondrial morphology protein 1 (MMM1, P41800); Mitochondrial distribution and morphology protein 10 (MDM10, P18409); Mitochondrial distribution and morphology protein 12 (MDM12, Q92328); Cardiolipin synthase (CMP-forming) (CRD1, Q07560); lipase Cldp1 (CENPK1137D_3078, N1P9W4); transacylase Taz1p (CENPK1137D_1833, N1NWI7)

Metabolites:
(2E)-Hexadecenoyl-CoA; 1-MLCL(0:0/16:0/16:0/16:0); 1-palmitoylglycerol 3-phosphate; 2-MLCL(16:0/16:0/16:0/0:0); CDP-DG(10:0/14:1(11Z)); CDP-DG(20:0/26:0); CL(10:0/14:1(11Z)/20:0/26:0); Coenzyme A; Cytidine monophosphate; Cytidine triphosphate; Glycerol 3-phosphate; Glycerone phosphate; Hydrogen Ion; NADP; NADPH; PA(10:0/14:1(11Z)); PG(16:0/16:0); PGP(16:0/16:0); Palmityl-CoA; Phosphate; Pyrophosphate; Water

Reactions and transport:
1. Hydrogen Ion + Glycerone phosphate + NADPH => NADP + Glycerol 3-phosphate
2. (2E)-Hexadecenoyl-CoA + Glycerol 3-phosphate => Coenzyme A + 1-palmitoylglycerol 3-phosphate; catalysed by Glycerol-3-phosphate O-acyltransferase (GPT2, SCT1)
3. Palmityl-CoA + 1-palmitoylglycerol 3-phosphate => Coenzyme A + PA(10:0/14:1(11Z)); catalysed by oleoyl-CoA: lysophosphatidate acyltransferase (LOA1, ALE1, TGL4, SLC1, TGL5)
4. Transport: PA(10:0/14:1(11Z)) [Endoplasmic Reticulum] => PA(10:0/14:1(11Z)) [Mitochondrial Outer Membrane]; transporter: ERMES COMPLEX (MMM1, MDM12, MDM10, MDM34)
5. Transport: PA(10:0/14:1(11Z)) [Mitochondrial Outer Membrane] => PA(10:0/14:1(11Z)) [Inner Membrane]; transporter: Ups1/Mdm35p heterodimer (UPS1, MDM35)
6. Cytidine triphosphate + Hydrogen Ion + PA(10:0/14:1(11Z)) => CDP-DG(10:0/14:1(11Z)) + Pyrophosphate; catalysed by Phosphatidate cytidylyltransferase (CDS1, TAM41); EC 2.7.7.41
7. CDP-DG(10:0/14:1(11Z)) + Glycerol 3-phosphate => Cytidine monophosphate + PGP(16:0/16:0) + Hydrogen Ion; catalysed by CDP-diacylglycerol--glycerol-3-phosphate 3-phosphatidyltransferase (PGS1); EC 2.7.8.5
8. Water + PGP(16:0/16:0) => PG(16:0/16:0) + Phosphate; catalysed by Phosphatidylglycerophosphatase GEP4, mitochondrial (GEP4); EC 3.1.3.27
9. PG(16:0/16:0) + CDP-DG(20:0/26:0) => Cytidine monophosphate + Hydrogen Ion + CL(10:0/14:1(11Z)/20:0/26:0); catalysed by Cardiolipin synthase (CMP-forming) (CRD1); EC 2.7.8.41
10. CL(10:0/14:1(11Z)/20:0/26:0) => CL(10:0/14:1(11Z)/20:0/26:0) (the change is not specified)
11. CL(10:0/14:1(11Z)/20:0/26:0) => 1-MLCL(0:0/16:0/16:0/16:0); catalysed by lipase Cldp1 (CENPK1137D_3078)
12. 1-MLCL(0:0/16:0/16:0/16:0) => 2-MLCL(16:0/16:0/16:0/0:0)
13. 2-MLCL(16:0/16:0/16:0/0:0) => 2-MLCL(16:0/16:0/16:0/0:0) (the change is not specified)
14. 2-MLCL(16:0/16:0/16:0/0:0) => CL(10:0/14:1(11Z)/20:0/26:0); catalysed by transacylase Taz1p (CENPK1137D_1833)

References:
PMID 8196651, PMID 7961476, PMID 15210723, PMID 7476212, PMID 8789261, PMID 9169874, PMID 11544256, PMID 8196765, PMID 24374639, PMID 7608137, PMID 1332308, PMID 8972579, PMID 8203164